Organism: Saccharomyces cerevisiae
Category: Metabolic

Reactions:
1. Hydrogen Ion + Glycerone phosphate + NADPH => NADP + Glycerol 3-phosphate
2. (2E)-Hexadecenoyl-CoA + Glycerol 3-phosphate => Coenzyme A + 1-palmitoylglycerol 3-phosphate; catalysed by Glycerol-3-phosphate O-acyltransferase (GPT2, SCT1)
3. Palmityl-CoA + 1-palmitoylglycerol 3-phosphate => Coenzyme A + PA(12:0/12:0); catalysed by oleoyl-CoA: lysophosphatidate acyltransferase (LOA1, ALE1, TGL4, SLC1, TGL5)
4. Transport: PA(12:0/12:0) [Endoplasmic Reticulum] => PA(12:0/12:0) [Mitochondrial Outer Membrane]; transporter: ERMES COMPLEX (MMM1, MDM12, MDM10, MDM34)
5. Transport: PA(12:0/12:0) [Mitochondrial Outer Membrane] => PA(12:0/12:0) [Inner Membrane]; transporter: Ups1/Mdm35p heterodimer (UPS1, MDM35)
6. Cytidine triphosphate + Hydrogen Ion + PA(12:0/12:0) => CDP-DG(12:0/12:0) + Pyrophosphate; catalysed by Phosphatidate cytidylyltransferase (CDS1, TAM41); EC 2.7.7.41
7. CDP-DG(12:0/12:0) + Glycerol 3-phosphate => Cytidine monophosphate + PGP(12:0/12:0) + Hydrogen Ion; catalysed by CDP-diacylglycerol--glycerol-3-phosphate 3-phosphatidyltransferase (PGS1); EC 2.7.8.5
8. Water + PGP(12:0/12:0) => PG(12:0/12:0) + Phosphate; catalysed by Phosphatidylglycerophosphatase GEP4, mitochondrial (GEP4); EC 3.1.3.27
9. PG(12:0/12:0) + CDP-DG(20:0/22:1(9Z)) => Cytidine monophosphate + Hydrogen Ion + CL(12:0/12:0/20:0/22:1(9Z)); catalysed by Cardiolipin synthase (CMP-forming) (CRD1); EC 2.7.8.41
10. CL(12:0/12:0/20:0/22:1(9Z)) => CL(12:0/12:0/20:0/22:1(9Z)) (the change is not specified)
11. CL(12:0/12:0/20:0/22:1(9Z)) => 1-MLCL(0:0/12:0/12:0/20:0); catalysed by lipase Cldp1 (CENPK1137D_3078)
12. 1-MLCL(0:0/12:0/12:0/20:0) => 2-MLCL(12:0/12:0/20:0/0:0)
13. 2-MLCL(12:0/12:0/20:0/0:0) => 2-MLCL(12:0/12:0/20:0/0:0) (the change is not specified)
14. 2-MLCL(12:0/12:0/20:0/0:0) => CL(12:0/12:0/20:0/22:1(9Z)); catalysed by transacylase Taz1p (CENPK1137D_1833)

Proteins:
Glycerol-3-phosphate O-acyltransferase 2 (GPT2, P36148); Glycerol-3-phosphate O-acyltransferase 1 (SCT1, P32784); acyl-CoA:lyso-phospholipid acyltransferase (ALE1, Q08548); Probable 1-acyl-sn-glycerol-3-phosphate acyltransferase (SLC1, P33333); Lipase 4 (TGL4, P36165); Lysophosphatidic acid:oleoyl-CoA acyltransferase 1 (LOA1, Q06508); Lipase 5 (TGL5, Q12043); CDP-diacylglycerol--glycerol-3-phosphate 3-phosphatidyltransferase (PGS1, P25578); Phosphatidate cytidylyltransferase, mitochondrial (TAM41, P53230); Phosphatidylglycerophosphatase GEP4, mitochondrial (GEP4, P38812); Protein UPS1, mitochondrial (UPS1, Q05776); Mitochondrial distribution and morphology protein 34 (MDM34, P53083); Phosphatidate cytidylyltransferase (CDS1, P38221); Mitochondrial distribution and morphology protein 35 (MDM35, O60200); Maintenance of mitochondrial morphology protein 1 (MMM1, P41800); Mitochondrial distribution and morphology protein 10 (MDM10, P18409); Mitochondrial distribution and morphology protein 12 (MDM12, Q92328); Cardiolipin synthase (CMP-forming) (CRD1, Q07560); lipase Cldp1 (CENPK1137D_3078, N1P9W4); transacylase Taz1p (CENPK1137D_1833, N1NWI7)

Metabolites:
(2E)-Hexadecenoyl-CoA; 1-MLCL(0:0/12:0/12:0/20:0); 1-palmitoylglycerol 3-phosphate; 2-MLCL(12:0/12:0/20:0/0:0); CDP-DG(12:0/12:0); CDP-DG(20:0/22:1(9Z)); CL(12:0/12:0/20:0/22:1(9Z)); Coenzyme A; Cytidine monophosphate; Cytidine triphosphate; Glycerol 3-phosphate; Glycerone phosphate; Hydrogen Ion; NADP; NADPH; PA(12:0/12:0); PG(12:0/12:0); PGP(12:0/12:0); Palmityl-CoA; Phosphate; Pyrophosphate; Water

Summary:
The biosynthesis of cardiolipin (CL) begins in the endoplasmic reticulum. Glycerone phosphate interacts with an NADPH resulting in the release of NADP and glycerol 3-phosphate. Glycerol 3-phosphate reacts with glycerol-3-phosphate O-acyltransferase resulting in the release of 1-acyl-sn-glycerol 3-phosphate (lysophosphatidic acid or LysoPA). The resulting compound reacts with an acyl-CoA via lysophosphatidate acyltransferase, resulting in the release of a phosphatidic acid (PA or 1,2-diacyl-sn-glycerol 3-phosphate). Phosphatidic acid is transported to the mitochondrial outer membrane. Once in, it gets transported into the mitochondrial inner membrane. The phosphatidic acid reacts with cytidine triphosphate through a phosphatidate cytidyltransferase resulting in the release of a CDP-diacylglycerol (CDP-DG). The resulting compound reacts with a glycerol 3-phosphate through a CDP-diacylglycerol-glycerol-3-phosphate 3-phosphatidyltransferase resulting in the release of cytidine monophosphate and phosphatidylglycerophosphate (PGP). PGP reacts with phosphatidylglycerophosphatase GEP4 resulting in the release of phosphatidylglycerol (PG). PG reacts with a CDP-DG through a cardiolipin synthase resulting in the release of CL and cytidine monophosphate. Cardiolipin remodelling begins with the removal of an acyl chain to form 1-monolysocardiolipin (1-MLCL) via the lipase Cld1p. This is followed by the enzyme Taz1p transferring an acyl chain from a phospholipid (e.g. phosphatidylcholine) to reform cardiolipin.

Pathway: Cardiolipin Biosynthesis CL(12:0/12:0/20:0/22:1(9Z)) (SMP0005258, PW006056)